KBase model GCF_001190945.1: Peptidoglycan biosynthesis
Organism: Luteipulveratus mongoliensis
7 reactions and 6 genes.
The model file names no subsystems; reactions are grouped by the subsystem or pathway that their identifiers have in BiGG, VMH, KEGG or MetaCyc, so a group may be only a fragment of its pathway.

1. Undecaprenyl-diphosphate phosphohydrolase (rxn03901_c0), EC 3.6.1.27
   H2O + Bactoprenyl diphosphate => Phosphate + 2 H+ + Undecaprenylphosphate  (cytosol)
   Genes: VV02_RS18295

2. UDPMurAc(oyl-L-Ala-D-gamma-Glu-L-Lys-D-Ala-D-Ala):undecaprenyl-phosphate phospho-N-acetylmuramoyl-pentapeptide-transferase (rxn03903_c0), EC 2.7.8.13
   Undecaprenylphosphate + UDPMurAc(oyl-L-Ala-D-gamma-Glu-L-Lys-D-Ala-D-Ala) <=> UMP + MurAc(oyl-L-Ala-D-gamma-Glu-L-Lys-D-Ala-D-Ala)-diphospho- undecaprenol  (cytosol)
   Genes: VV02_RS17310 and VV02_RS21125

3. UDP-N-acetylmuramoyl-L-alanyl-gamma-D-glutamyl-meso-2,6-diaminopimeloyl-D-alanyl-D-alanine:undecaprenyl-phosphate phospho-N-acetylmuramoyl-pentapeptide-transferase (rxn03904_c0), EC 2.7.8.13
   Undecaprenylphosphate + UDP-N-acetylmuramoyl-L-alanyl-D-glutamyl-6-carboxy-L-lysyl-D-alanyl- D-alanine <=> UMP + Undecaprenyl-diphospho-N-acetylmuramoyl-L-alanyl-D-glutamyl-meso-2-6-diaminopimeloyl-D-alanyl-D-alanine  (cytosol)
   Genes: VV02_RS17310 and VV02_RS21125

4. UDP-N-acetyl-D-glucosamine:undecaprenyl-diphospho-N-acetylmuramoyl-L-alanyl-gamma-D-glutamyl-meso-2,6-diaminopimeloyl-D-alanyl-D-alanine 4-beta-N-acetylglucosaminlytransferase (rxn03408_c0), EC 2.4.1.227
   UDP-N-acetylglucosamine + Undecaprenyl-diphospho-N-acetylmuramoyl-L-alanyl-D-glutamyl-meso-2-6-diaminopimeloyl-D-alanyl-D-alanine <=> UDP + Undecaprenyl-diphospho-N-acetylmuramoyl--N-acetylglucosamine-L-ala-D-glu-meso-2-6-diaminopimeloyl-D-ala-D-ala  (cytosol)
   Genes: VV02_RS17295

5. Undecaprenyl-diphospho-N-acetylmuramoyl-(N-acetylglucosamine)- (rxn03409_c0), EC 6.3.1.2
   ATP + NH3 + Undecaprenyl-diphospho-N-acetylmuramoyl--N-acetylglucosamine-L-ala-D-glu-meso-2-6-diaminopimeloyl-D-ala-D-ala => ADP + Phosphate + H+ + Undecaprenyl-diphospho-N-acetylmuramoyl-(N-acetylglucosamine)-L-alanyl-D-glutaminyl-meso-2,6-diaminopimeloyl-D-alanyl-D-alanine  (cytosol)
   Genes: VV02_RS17150 and VV02_RS13410

6. UDP-N-acetyl-D-glucosamine:N-acetyl-alpha-D-muramyl(oyl-L-Ala-gamma-D-Glu-L-Lys-D-Ala-D-Ala)-diphosphoundecaprenol 4-beta-N-acetylglucosaminlytransferase (rxn03933_c0), EC 2.4.1.227
   UDP-N-acetylglucosamine + MurAc(oyl-L-Ala-D-gamma-Glu-L-Lys-D-Ala-D-Ala)-diphospho- undecaprenol <=> UDP + Undecaprenyl-diphospho-N-acetylmuramoyl-(N-acetylglucosamine)-L-alanyl-gamma-D-glutamyl-L-lysyl-D-alanyl-D-alanine  (cytosol)
   Genes: VV02_RS17295

7. Undecaprenyl-diphospho-N-acetylmuramoyl-(N-acetylglucosamine)-L-alanyl-gamma-D-glutamyl-L-lysyl-D-alanyl-D-alanine:ammonia ligase (ADP-forming) (rxn03407_c0), EC 6.3.5.-
   ATP + NH3 + Undecaprenyl-diphospho-N-acetylmuramoyl-(N-acetylglucosamine)-L-alanyl-gamma-D-glutamyl-L-lysyl-D-alanyl-D-alanine => ADP + Phosphate + H+ + Undecaprenyl-diphospho-N-acetylmuramoyl-(N-acetylglucosamine)-L-alanyl-D-isoglutaminyl-L-lysyl-D-alanyl-D-alanine  (cytosol)
   Genes: VV02_RS17150 and VV02_RS13410

Genes: VV02_RS17295, VV02_RS17310, VV02_RS21125, VV02_RS17150, VV02_RS13410, VV02_RS18295